KBase model GCF_001572725.1: Phenylalanine metabolism
Organism: Serratia rubidaea
7 reactions and 14 genes.
The model file names no subsystems; reactions are grouped by the subsystem or pathway that their identifiers have in BiGG, VMH, KEGG or MetaCyc, so a group may be only a fragment of its pathway.

- H2O + H+ + 2-Phenylacetamide ⇌ NH3 + PACT in the cytosol. 2-phenylacetamide amidohydrolase (EC 3.5.1.4), encoded by AXX16_RS20795.
- ATP + CoA + PACT → PPi + AMP + 2 H+ + Phenylacetyl-CoA in the cytosol. Phenylacetate:CoA ligase (EC 6.2.1.30), encoded by AXX16_RS10790.
- H2O + NAD + alpha-Tolualdehyde ⇌ NADH + H+ + PACT in the cytosol. Phenylacetaldehyde:NAD+ oxidoreductase (EC 1.2.1.39, 1.2.1.5), encoded by AXX16_RS20560.
- NAD + CoA + Acetaldehyde ⇌ NADH + Acetyl-CoA + H+ in the cytosol. acetaldehyde:NAD+ oxidoreductase (CoA-acetylating) (EC 1.2.1.10), encoded by AXX16_RS13270 and AXX16_RS00345 and AXX16_RS02460.
- L-Phenylalanine + H+ → CO2 + Phenethylamine in the cytosol. L-phenylalanine carboxy-lyase (phenylethylamine-forming) (EC 4.1.1.28, 4.1.1.53), encoded by AXX16_RS10925.
- NAD + 4 H+ + (3S)-3-Hydroxyadipyl-CoA ⇌ NADH + 3-Oxoadipyl-CoA in the cytosol. (S)-3-hydroxyacyl-CoA:NAD+ oxidoreductase (EC 1.1.1.157, 1.1.1.35), encoded by AXX16_RS01445 and AXX16_RS22505 and AXX16_RS09425.
- 2-Oxoglutarate + L-Phenylalanine ⇌ L-Glutamate + Phenylpyruvate in the cytosol. L-Phenylalanine:2-oxoglutarate aminotransferase (EC 2.6.1.1, 2.6.1.5, 2.6.1.57), encoded by AXX16_RS04755 or (AXX16_RS17660 and AXX16_RS14800) or AXX16_RS14645.